Microbial metabolism in diverse environments - Oleiphilus messinensis (part 2 of 2)
KEGG pathway ome01120
Organism: Oleiphilus messinensis (Prokaryotes > Bacteria > other Gammaproteobacteria > Oleiphilus)
Derived from the reference map by orthology, which does not show that the pathway is active here.

[Further reactions]
  Pyruvate <=> Acetyl-CoA. Pyruvate + CoA + NAD+ <=> Acetyl-CoA + CO2 + NADH + H+ (R00209, EC 1.2.1.104). Catalysed by pyruvate dehydrogenase E1 component: OLMES_1512; dihydrolipoyl dehydrogenase: OLMES_3432; pyruvate dehydrogenase E2 component (dihydrolipoyllysine-residue acetyltransferase): OLMES_1513.
  Succinate semialdehyde <=> Succinate. Succinate semialdehyde + NAD+ + H2O <=> Succinate + NADH + H+ (R00713, EC 1.2.1.16). Catalysed by succinate-semialdehyde dehydrogenase / glutarate-semialdehyde dehydrogenase: OLMES_1544.
  Succinate semialdehyde <=> Succinate. Succinate semialdehyde + NADP+ + H2O <=> Succinate + NADPH + H+ (R00714, EC 1.2.1.16, 1.2.1.79). Catalysed by succinate-semialdehyde dehydrogenase / glutarate-semialdehyde dehydrogenase: OLMES_1544.
  L-Glutamate <=> L-Glutamine. 2 L-Glutamate + NADP+ <=> L-Glutamine + 2-Oxoglutarate + NADPH + H+ (R00114, EC 1.4.1.13). Catalysed by glutamate synthase (NADPH) large chain: OLMES_0793; glutamate synthase (NADPH) small chain: OLMES_0794.
  L-Glutamate <=> 2-Oxoglutarate. L-Glutamate + NAD+ + H2O <=> 2-Oxoglutarate + Ammonia + NADH + H+ (R00243, EC 1.4.1.2). Catalysed by glutamate dehydrogenase: OLMES_2534.
  2-Oxoglutarate <=> Succinyl-CoA. 2-Oxoglutarate + CoA + NAD+ <=> Succinyl-CoA + CO2 + NADH + H+ (R08549, EC 1.2.1.105). Catalysed by 2-oxoglutarate dehydrogenase E1 component: OLMES_3434; dihydrolipoyl dehydrogenase: OLMES_3432; 2-oxoglutarate dehydrogenase E2 component (dihydrolipoamide succinyltransferase): OLMES_3433.
  L-Glutamate <=> 4-Aminobutanoate. L-Glutamate <=> 4-Aminobutanoate + CO2 (R00261, EC 4.1.1.15). Catalysed by glutamate decarboxylase: OLMES_4752.
  4-Aminobutanoate <=> Succinate semialdehyde. 4-Aminobutanoate + 2-Oxoglutarate <=> Succinate semialdehyde + L-Glutamate (R01648, EC 2.6.1.19). Catalysed by 4-aminobutyrate aminotransferase: OLMES_1546.
  L-Glutamate <=> L-Glutamyl-tRNA(Glu). tRNA(Glu) + L-Glutamate + ATP <=> L-Glutamyl-tRNA(Glu) + Diphosphate + AMP (R05578, EC 6.1.1.17). Catalysed by glutamyl-tRNA synthetase: gltX (OLMES_2188).
  L-Glutamyl-tRNA(Glu) <=> (S)-4-Amino-5-oxopentanoate. L-Glutamyl-tRNA(Glu) + NADPH + H+ <=> (S)-4-Amino-5-oxopentanoate + tRNA(Glu) + NADP+ (R04109, EC 1.2.1.70). Catalysed by glutamyl-tRNA reductase: OLMES_1186.
  (S)-4-Amino-5-oxopentanoate <=> 5-Aminolevulinate. 5-Aminolevulinate <=> (S)-4-Amino-5-oxopentanoate (R02272, EC 5.4.3.8). Catalysed by glutamate-1-semialdehyde 2,1-aminomutase: OLMES_4742.
  5-Aminolevulinate <=> Porphobilinogen. 2 5-Aminolevulinate <=> Porphobilinogen + 2 H2O (R00036, EC 4.2.1.24). Catalysed by porphobilinogen synthase: OLMES_4583.
  Porphobilinogen <=> Hydroxymethylbilane. 4 Porphobilinogen + H2O <=> Hydroxymethylbilane + 4 Ammonia (R00084, EC 2.5.1.61). Catalysed by hydroxymethylbilane synthase: OLMES_0372.
  Hydroxymethylbilane <=> Uroporphyrinogen III. Hydroxymethylbilane <=> Uroporphyrinogen III + H2O (R03165, EC 4.2.1.75). Catalysed by uroporphyrinogen-III synthase: OLMES_0371.
  Uroporphyrinogen III <=> Precorrin 2. 2 S-Adenosyl-L-methionine + Uroporphyrinogen III <=> 2 S-Adenosyl-L-homocysteine + Precorrin 2 (R03194, EC 2.1.1.107). Catalysed by uroporphyrin-III C-methyltransferase / precorrin-2 dehydrogenase / sirohydrochlorin ferrochelatase: OLMES_3261; uroporphyrin-III C-methyltransferase: hemX (OLMES_0370).
  Precorrin 2 <=> Sirohydrochlorin. Precorrin 2 + NAD+ <=> Sirohydrochlorin + NADH + H+ (R03947, EC 1.3.1.76). Catalysed by uroporphyrin-III C-methyltransferase / precorrin-2 dehydrogenase / sirohydrochlorin ferrochelatase: OLMES_3261.
  Isocitrate <=> Glyoxylate. Isocitrate <=> Succinate + Glyoxylate (R00479, EC 4.1.3.1). Catalysed by isocitrate/methylisocitrate lyase: OLMES_5156.
  3-Phospho-D-glycerate <=> 3-Phosphonooxypyruvate. 3-Phospho-D-glycerate + NAD+ <=> 3-Phosphonooxypyruvate + NADH + H+ (R01513, EC 1.1.1.95). Catalysed by D-3-phosphoglycerate dehydrogenase / 2-oxoglutarate reductase: OLMES_1753, OLMES_4166.
  D-Fructose 6-phosphate <=> D-Fructose 1,6-bisphosphate. Diphosphate + D-Fructose 6-phosphate <=> Orthophosphate + D-Fructose 1,6-bisphosphate (R00764, EC 2.7.1.90). Catalysed by ATP-dependent phosphofructokinase / diphosphate-dependent phosphofructokinase: OLMES_4094.
  D-Ribose 5-phosphate <=> 5-Phospho-alpha-D-ribose 1-diphosphate. ATP + D-Ribose 5-phosphate <=> AMP + 5-Phospho-alpha-D-ribose 1-diphosphate (R01049, EC 2.7.6.1). Catalysed by ribose-phosphate pyrophosphokinase: OLMES_1180, OLMES_1409.
  Glutaconyl-1-CoA <=> Crotonoyl-CoA. Glutaconyl-1-CoA <=> Crotonoyl-CoA + CO2 (R03028, EC 1.3.8.6, 7.2.4.5). Catalysed by carboxybiotin decarboxylase: OLMES_3571.
  D-Lysine <=> 6-Amino-2-oxohexanoate. D-Lysine + 2-Oxo acid <=> 6-Amino-2-oxohexanoate + D-Amino acid (R02851, EC 2.6.1.21). Catalysed by D-alanine transaminase: OLMES_2345.
  L-Serine <=> O-Acetyl-L-serine. L-Serine + Acetyl-CoA <=> O-Acetyl-L-serine + CoA (R00586, EC 2.3.1.30). Catalysed by serine O-acetyltransferase: OLMES_2480.
  Hydrogen sulfide + O-Acetyl-L-serine <=> Acetate + L-Cysteine. O-Acetyl-L-serine + Hydrogen sulfide <=> L-Cysteine + Acetate (R00897, EC 2.5.1.47). Catalysed by cysteine synthase: OLMES_3344.
  L-Serine <=> 5,10-Methylenetetrahydromethanopterin. L-Serine + 5,6,7,8-Tetrahydromethanopterin <=> 5,10-Methylenetetrahydromethanopterin + Glycine + H2O (R09099, EC 2.1.2.1). Catalysed by glycine hydroxymethyltransferase: OLMES_0801, OLMES_5032.
  2-Phospho-D-glycerate <=> 3-Phospho-D-glycerate (R01518, EC 5.4.2.11, 5.4.2.12). Catalysed by 2,3-bisphosphoglycerate-dependent phosphoglycerate mutase: OLMES_4799; 2,3-bisphosphoglycerate-independent phosphoglycerate mutase: OLMES_1619.
  alpha-D-Glucose 6-phosphate <=> beta-D-Fructose 6-phosphate (R02740, EC 5.3.1.9). Catalysed by glucose-6-phosphate isomerase: OLMES_4605.
  Homogentisate <=> 4-Maleylacetoacetate. Homogentisate + Oxygen <=> 4-Maleylacetoacetate (R02519, EC 1.13.11.5). Catalysed by homogentisate 1,2-dioxygenase: OLMES_5202.
  4-Hydroxybenzoate <=> Phenol. 4-Hydroxybenzoate <=> Phenol + CO2 (R01238, EC 4.1.1.61). Catalysed by flavin prenyltransferase: OLMES_4090.
  S-(Hydroxymethyl)glutathione <=> S-Formylglutathione. S-(Hydroxymethyl)glutathione + NAD+ <=> S-Formylglutathione + NADH + H+ (R06983, EC 1.1.1.284). Catalysed by S-(hydroxymethyl)glutathione dehydrogenase / alcohol dehydrogenase: OLMES_0642, OLMES_2776.
  S-Formylglutathione <=> Formate. S-Formylglutathione + H2O <=> Formate + Glutathione (R00527, EC 3.1.2.12). Catalysed by S-formylglutathione hydrolase: OLMES_0643, OLMES_2779.
  L-Aspartate 4-semialdehyde <=> (2S,4S)-4-Hydroxy-2,3,4,5-tetrahydrodipicolinate. L-Aspartate 4-semialdehyde + Pyruvate <=> (2S,4S)-4-Hydroxy-2,3,4,5-tetrahydrodipicolinate + H2O (R10147, EC 4.3.3.7). Catalysed by 4-hydroxy-tetrahydrodipicolinate synthase: OLMES_2571, OLMES_5424.
  3-Hydroxypimeloyl-CoA <=> 3-Oxopimeloyl-CoA. 3-Hydroxypimeloyl-CoA + NAD+ <=> 3-Oxopimeloyl-CoA + NADH + H+ (R05305, EC 1.1.1.35). Catalysed by 3-hydroxyacyl-CoA dehydrogenase / enoyl-CoA hydratase / 3-hydroxybutyryl-CoA epimerase: OLMES_2467, OLMES_3516, OLMES_5091; 3-hydroxyacyl-CoA dehydrogenase / enoyl-CoA hydratase / 3-hydroxybutyryl-CoA epimerase / enoyl-CoA isomerase: OLMES_2513; 3-hydroxyacyl-CoA dehydrogenase: OLMES_5351.
  3-Oxopimeloyl-CoA <=> Glutaryl-CoA. 3-Oxopimeloyl-CoA + CoA <=> Glutaryl-CoA + Acetyl-CoA (R05586, EC 2.3.1.16). Catalysed by acetyl-CoA acyltransferase: OLMES_2514, OLMES_5092.
  Xanthine <=> Urate. Xanthine + NAD+ + H2O <=> Urate + NADH + H+ (R02103, EC 1.17.1.4). Catalysed by xanthine dehydrogenase small subunit: OLMES_3708; xanthine dehydrogenase large subunit: OLMES_3709.
  5-Hydroxyisourate <=> 5-Hydroxy-2-oxo-4-ureido-2,5-dihydro-1H-imidazole-5-carboxylate. 5-Hydroxyisourate + H2O <=> 5-Hydroxy-2-oxo-4-ureido-2,5-dihydro-1H-imidazole-5-carboxylate (R06601, EC 3.5.2.17). Catalysed by 5-hydroxyisourate hydrolase: OLMES_3713.
  5-Hydroxy-2-oxo-4-ureido-2,5-dihydro-1H-imidazole-5-carboxylate <=> (S)-Allantoin. 5-Hydroxy-2-oxo-4-ureido-2,5-dihydro-1H-imidazole-5-carboxylate <=> (S)-Allantoin + CO2 (R06604, EC 4.1.1.97). Catalysed by 2-oxo-4-hydroxy-4-carboxy-5-ureidoimidazoline decarboxylase: OLMES_3712.
  (S)-Allantoin <=> Allantoate. (S)-Allantoin + H2O <=> Allantoate (R02425, EC 3.5.2.5). Catalysed by allantoinase: OLMES_5301.
  Allantoate <=> (S)-Ureidoglycolate + Urea. Allantoate + H2O <=> (S)-Ureidoglycolate + Urea (R02422, EC 3.5.3.4). Catalysed by allantoicase: OLMES_3711.
  Urea <=> HCO3- + Ammonia. Urea + 2 H2O <=> HCO3- + 2 Ammonia (R13420, EC 3.5.1.5). Catalysed by urease subunit alpha: ureC (OLMES_0653); urease subunit beta: ureB (OLMES_0652); urease subunit gamma: ureA (OLMES_0651).
  Ammonia <=> L-Glutamine. ATP + L-Glutamate + Ammonia <=> ADP + Orthophosphate + L-Glutamine (R00253, EC 6.3.1.2). Catalysed by glutamine synthetase: OLMES_0736.
  Acrylic acid <=> Acrylamide. Acrylic acid + Ammonia <=> Acrylamide + H2O (R05551, EC 3.5.1.4). Catalysed by amidase: OLMES_0970, OLMES_5101, OLMES_5233.
  3'-Phosphoadenylyl sulfate <=> Adenylyl sulfate. 3'-Phosphoadenylyl sulfate + H2O <=> Adenylyl sulfate + Orthophosphate (R00508, EC 3.1.3.7). Catalysed by 3'(2'), 5'-bisphosphate nucleotidase: OLMES_0337.
  O-Succinyl-L-homoserine + Hydrogen sulfide <=> L-Homocysteine + Succinate (R01288, EC 2.5.1.-). Catalysed by O-succinylhomoserine sulfhydrylase: OLMES_3267.
  Thiosulfate <=> Sulfite. Thiosulfate + Cyanide ion <=> Sulfite + Thiocyanate (R01931, EC 2.8.1.1). Catalysed by thiosulfate/3-mercaptopyruvate sulfurtransferase: OLMES_1818; thiosulfate sulfurtransferase: OLMES_5062; thiosulfate sulfurtransferase: OLMES_3939.
  D-Glucose 1-phosphate <=> UDP-glucose. UTP + D-Glucose 1-phosphate <=> Diphosphate + UDP-glucose (R00289, EC 2.7.7.9). Catalysed by UTP--glucose-1-phosphate uridylyltransferase: OLMES_2943.
  UDP-glucose <=> UDP-glucuronate. UDP-glucose + H2O + 2 NAD+ <=> UDP-glucuronate + 2 NADH + 2 H+ (R00286, EC 1.1.1.22). Catalysed by UDPglucose 6-dehydrogenase: OLMES_2117, OLMES_3116.
  O-Phospho-L-serine <=> L-Serine. O-Phospho-L-serine + H2O <=> L-Serine + Orthophosphate (R00582, EC 3.1.3.3). Catalysed by phosphoserine phosphatase: OLMES_1811; phosphoserine / homoserine phosphotransferase: OLMES_3317.
  (R)-Lactate <=> Pyruvate. (R)-Lactate + NAD+ <=> Pyruvate + NADH + H+ (R00704, EC 1.1.1.28). Catalysed by D-lactate dehydrogenase (quinone): OLMES_4000.
  Ethanol <=> Acetaldehyde. Ethanol + NAD+ <=> Acetaldehyde + NADH + H+ (R00754, EC 1.1.1.1). Catalysed by S-(hydroxymethyl)glutathione dehydrogenase / alcohol dehydrogenase: OLMES_0642, OLMES_2776; acetaldehyde dehydrogenase / alcohol dehydrogenase: OLMES_4058.
  D-Fructose 1-phosphate <=> Glycerone phosphate. D-Fructose 1-phosphate <=> Glycerone phosphate + D-Glyceraldehyde (R02568, EC 4.1.2.13). Catalysed by fructose-bisphosphate aldolase, class II: OLMES_1720.
  D-Glucose 1-phosphate <=> alpha-D-Glucose 6-phosphate (R00959, EC 5.4.2.2). Catalysed by phosphomannomutase / phosphoglucomutase: OLMES_4566.
  Butanal <=> Butanoyl-CoA. Butanal + CoA + NAD+ <=> Butanoyl-CoA + NADH + H+ (R01172, EC 1.2.1.10). Catalysed by acetaldehyde dehydrogenase / alcohol dehydrogenase: OLMES_4058.
  Benzoyl phosphate <=> Benzoate. Benzoyl phosphate + H2O <=> Benzoate + Orthophosphate (R01421, EC 3.6.1.7). Catalysed by acylphosphatase: OLMES_3090.
  Cholesterol <=> Cholest-4-en-3-one. Cholesterol + Oxygen <=> Cholest-4-en-3-one + Hydrogen peroxide (R01459, EC 1.1.3.6). Catalysed by cholesterol oxidase: OLMES_2663.
  D-Glucuronate <=> D-Fructuronate (R01482, EC 5.3.1.12). Catalysed by glucuronate isomerase: OLMES_5482.
  Pyridoxamine <=> Pyridoxal. Pyridoxamine + H2O + Oxygen <=> Pyridoxal + Ammonia + Hydrogen peroxide (R01710, EC 1.4.3.5). Catalysed by pyridoxamine 5'-phosphate oxidase: OLMES_4175.
  Pyridoxine <=> Pyridoxal. Pyridoxine + Oxygen <=> Pyridoxal + Hydrogen peroxide (R01711, EC 1.4.3.5). Catalysed by pyridoxamine 5'-phosphate oxidase: OLMES_4175.
  L-Homoserine <=> O-Phospho-L-homoserine. ATP + L-Homoserine <=> ADP + O-Phospho-L-homoserine (R01771, EC 2.7.1.39). Catalysed by phosphoserine / homoserine phosphotransferase: OLMES_3317; homoserine kinase type II: OLMES_0965.
  O-Phospho-L-homoserine <=> L-Threonine. O-Phospho-L-homoserine + H2O <=> L-Threonine + Orthophosphate (R01466, EC 4.2.3.1). Catalysed by threonine synthase: OLMES_1226.
  L-Homoserine <=> L-Aspartate 4-semialdehyde. L-Homoserine + NAD+ <=> L-Aspartate 4-semialdehyde + NADH + H+ (R01773, EC 1.1.1.3). Catalysed by homoserine dehydrogenase: OLMES_1225.
  L-Homoserine <=> L-Aspartate 4-semialdehyde. L-Homoserine + NADP+ <=> L-Aspartate 4-semialdehyde + NADPH + H+ (R01775, EC 1.1.1.3). Catalysed by homoserine dehydrogenase: OLMES_1225.
  L-Homoserine <=> O-Succinyl-L-homoserine. Succinyl-CoA + L-Homoserine <=> CoA + O-Succinyl-L-homoserine (R01777, EC 2.3.1.46). Catalysed by homoserine O-acetyltransferase/O-succinyltransferase: OLMES_0947.
  D-Mannonate <=> D-Fructuronate. D-Mannonate + NAD+ <=> D-Fructuronate + NADH + H+ (R02454, EC 1.1.1.57). Catalysed by fructuronate reductase: OLMES_5481.
  N-Succinyl-LL-2,6-diaminoheptanedioate <=> LL-2,6-Diaminoheptanedioate. N-Succinyl-LL-2,6-diaminoheptanedioate + H2O <=> Succinate + LL-2,6-Diaminoheptanedioate (R02734, EC 3.5.1.18). Catalysed by succinyl-diaminopimelate desuccinylase: OLMES_1963.
  LL-2,6-Diaminoheptanedioate <=> meso-2,6-Diaminoheptanedioate (R02735, EC 5.1.1.7). Catalysed by diaminopimelate epimerase: OLMES_0380.
  meso-2,6-Diaminoheptanedioate <=> L-Lysine. meso-2,6-Diaminoheptanedioate <=> L-Lysine + CO2 (R00451, EC 4.1.1.20). Catalysed by diaminopimelate decarboxylase: OLMES_0379, OLMES_2134.
  Geranoyl-CoA <=> 3-(4-Methylpent-3-en-1-yl)pent-2-enedioyl-CoA. ATP + Geranoyl-CoA + HCO3- <=> ADP + Orthophosphate + 3-(4-Methylpent-3-en-1-yl)pent-2-enedioyl-CoA (R03494, EC 6.4.1.5). Catalysed by geranyl-CoA carboxylase alpha subunit: OLMES_1766; geranyl-CoA carboxylase beta subunit: OLMES_1769.
  3-(4-Methylpent-3-en-1-yl)pent-2-enedioyl-CoA <=> 3-Hydroxy-3-(4-methylpent-3-en-1-yl)glutaryl-CoA. 3-Hydroxy-3-(4-methylpent-3-en-1-yl)glutaryl-CoA <=> 3-(4-Methylpent-3-en-1-yl)pent-2-enedioyl-CoA + H2O (R03493, EC 4.2.1.57). Catalysed by isohexenylglutaconyl-CoA hydratase: OLMES_1767.
  3-Hydroxy-3-(4-methylpent-3-en-1-yl)glutaryl-CoA <=> 7-Methyl-3-oxo-6-octenoyl-CoA. 3-Hydroxy-3-(4-methylpent-3-en-1-yl)glutaryl-CoA <=> 7-Methyl-3-oxo-6-octenoyl-CoA + Acetate (R08090, EC 4.1.3.4). Catalysed by hydroxymethylglutaryl-CoA lyase: OLMES_2845.
  7-Methyl-3-oxo-6-octenoyl-CoA <=> 5-Methylhex-4-enoyl-CoA + Acetyl-CoA. 7-Methyl-3-oxo-6-octenoyl-CoA + CoA <=> 5-Methylhex-4-enoyl-CoA + Acetyl-CoA (R08091, EC 2.3.1.16). Catalysed by acetyl-CoA acyltransferase: OLMES_2514, OLMES_5092.
  (2E)-5-Methylhexa-2,4-dienoyl-CoA <=> 3-Hydroxy-5-methylhex-4-enoyl-CoA. (2E)-5-Methylhexa-2,4-dienoyl-CoA + H2O <=> 3-Hydroxy-5-methylhex-4-enoyl-CoA (R08093, EC 4.2.1.17). Catalysed by 3-hydroxyacyl-CoA dehydrogenase / enoyl-CoA hydratase / 3-hydroxybutyryl-CoA epimerase: OLMES_2467, OLMES_3516, OLMES_5091; 3-hydroxyacyl-CoA dehydrogenase / enoyl-CoA hydratase / 3-hydroxybutyryl-CoA epimerase / enoyl-CoA isomerase: OLMES_2513.
  3-Hydroxy-5-methylhex-4-enoyl-CoA <=> 5-Methyl-3-oxo-4-hexenoyl-CoA. 3-Hydroxy-5-methylhex-4-enoyl-CoA + NAD+ <=> 5-Methyl-3-oxo-4-hexenoyl-CoA + NADH + H+ (R08094, EC 1.1.1.35). Catalysed by 3-hydroxyacyl-CoA dehydrogenase / enoyl-CoA hydratase / 3-hydroxybutyryl-CoA epimerase: OLMES_2467, OLMES_3516, OLMES_5091; 3-hydroxyacyl-CoA dehydrogenase / enoyl-CoA hydratase / 3-hydroxybutyryl-CoA epimerase / enoyl-CoA isomerase: OLMES_2513.
  5-Methyl-3-oxo-4-hexenoyl-CoA <=> 3-Methylcrotonyl-CoA. 5-Methyl-3-oxo-4-hexenoyl-CoA + CoA <=> 3-Methylcrotonyl-CoA + Acetyl-CoA (R08095, EC 2.3.1.16). Catalysed by acetyl-CoA acyltransferase: OLMES_2514, OLMES_5092.
  2-Aminoethylphosphonate <=> Phosphonoacetaldehyde. 2-Aminoethylphosphonate + Pyruvate <=> Phosphonoacetaldehyde + L-Alanine (R04152, EC 2.6.1.37). Catalysed by 2-aminoethylphosphonate-pyruvate transaminase: OLMES_3992.
  O-Phospho-L-serine <=> 3-Phosphonooxypyruvate. O-Phospho-L-serine + 2-Oxoglutarate <=> 3-Phosphonooxypyruvate + L-Glutamate (R04173, EC 2.6.1.52). Catalysed by phosphoserine aminotransferase: OLMES_0435.
  2,3,4,5-Tetrahydrodipicolinate <=> (2S,4S)-4-Hydroxy-2,3,4,5-tetrahydrodipicolinate. 2,3,4,5-Tetrahydrodipicolinate + NAD+ + H2O <=> (2S,4S)-4-Hydroxy-2,3,4,5-tetrahydrodipicolinate + NADH + H+ (R04198, EC 1.17.1.8). Catalysed by 4-hydroxy-tetrahydrodipicolinate reductase: OLMES_1486.
  2,3,4,5-Tetrahydrodipicolinate <=> (2S,4S)-4-Hydroxy-2,3,4,5-tetrahydrodipicolinate. 2,3,4,5-Tetrahydrodipicolinate + NADP+ + H2O <=> (2S,4S)-4-Hydroxy-2,3,4,5-tetrahydrodipicolinate + NADPH + H+ (R04199, EC 1.17.1.8). Catalysed by 4-hydroxy-tetrahydrodipicolinate reductase: OLMES_1486.
  2,3,4,5-Tetrahydrodipicolinate <=> N-Succinyl-2-L-amino-6-oxoheptanedioate. Succinyl-CoA + 2,3,4,5-Tetrahydrodipicolinate + H2O <=> CoA + N-Succinyl-2-L-amino-6-oxoheptanedioate (R04365, EC 2.3.1.117). Catalysed by 2,3,4,5-tetrahydropyridine-2,6-dicarboxylate N-succinyltransferase: OLMES_1964.
  N-Succinyl-LL-2,6-diaminoheptanedioate <=> N-Succinyl-2-L-amino-6-oxoheptanedioate. N-Succinyl-LL-2,6-diaminoheptanedioate + 2-Oxoglutarate <=> N-Succinyl-2-L-amino-6-oxoheptanedioate + L-Glutamate (R04475, EC 2.6.1.17). Catalysed by acetylornithine/N-succinyldiaminopimelate aminotransferase: OLMES_1211; N-succinyldiaminopimelate aminotransferase: OLMES_1966.
  1,2-Dichloroethane <=> 2-Chloroethanol. 1,2-Dichloroethane + H2O <=> 2-Chloroethanol + Hydrochloric acid (R05284, EC 3.8.1.5). Catalysed by haloalkane dehalogenase: OLMES_2995, OLMES_3176, OLMES_3894.
  trans-1,3-Dichloropropene <=> trans-3-Chloro-2-propene-1-ol. trans-1,3-Dichloropropene + H2O <=> trans-3-Chloro-2-propene-1-ol + Hydrochloric acid (R05367, EC 3.8.1.5). Catalysed by haloalkane dehalogenase: OLMES_2995, OLMES_3176, OLMES_3894.
  trans-3-Chloro-2-propene-1-ol <=> trans-3-Chloroallyl aldehyde. trans-3-Chloro-2-propene-1-ol + NAD+ <=> trans-3-Chloroallyl aldehyde + NADH + H+ (R05233, EC 1.1.1.1). Catalysed by S-(hydroxymethyl)glutathione dehydrogenase / alcohol dehydrogenase: OLMES_0642, OLMES_2776; acetaldehyde dehydrogenase / alcohol dehydrogenase: OLMES_4058.
  cis-1,3-Dichloropropene <=> cis-3-Chloro-2-propene-1-ol. cis-1,3-Dichloropropene + H2O <=> cis-3-Chloro-2-propene-1-ol + Hydrochloric acid (R05368, EC 3.8.1.5). Catalysed by haloalkane dehalogenase: OLMES_2995, OLMES_3176, OLMES_3894.
  cis-3-Chloro-2-propene-1-ol <=> cis-3-Chloroallyl aldehyde. cis-3-Chloro-2-propene-1-ol + NAD+ <=> cis-3-Chloroallyl aldehyde + NADH + H+ (R05234, EC 1.1.1.1). Catalysed by S-(hydroxymethyl)glutathione dehydrogenase / alcohol dehydrogenase: OLMES_0642, OLMES_2776; acetaldehyde dehydrogenase / alcohol dehydrogenase: OLMES_4058.
  1,3,4,6-Tetrachloro-1,4-cyclohexadiene <=> 2,4,5-Trichloro-2,5-cyclohexadiene-1-ol. 1,3,4,6-Tetrachloro-1,4-cyclohexadiene + H2O <=> 2,4,5-Trichloro-2,5-cyclohexadiene-1-ol + Hydrochloric acid (R05369, EC 3.8.1.5). Catalysed by haloalkane dehalogenase: OLMES_2995, OLMES_3176, OLMES_3894.
  2,4,5-Trichloro-2,5-cyclohexadiene-1-ol <=> 2,5-Dichloro-2,5-cyclohexadiene-1,4-diol. 2,4,5-Trichloro-2,5-cyclohexadiene-1-ol + H2O <=> 2,5-Dichloro-2,5-cyclohexadiene-1,4-diol + Hydrochloric acid (R05370, EC 3.8.1.5). Catalysed by haloalkane dehalogenase: OLMES_2995, OLMES_3176, OLMES_3894.
  Benzoylacetyl-CoA <=> Benzoyl-CoA. Benzoylacetyl-CoA + CoA <=> Benzoyl-CoA + Acetyl-CoA (R05506, EC 2.3.1.16). Catalysed by acetyl-CoA acyltransferase: OLMES_2514, OLMES_5092.
  Phenylpropanoate <=> cis-3-(Carboxy-ethyl)-3,5-cyclo-hexadiene-1,2-diol. Phenylpropanoate + Oxygen + NADH + H+ <=> cis-3-(Carboxy-ethyl)-3,5-cyclo-hexadiene-1,2-diol + NAD+ (R06782, EC 1.14.12.19). Catalysed by 3-phenylpropionate/trans-cinnamate dioxygenase ferredoxin reductase component: OLMES_4338.
  Lactoyl-CoA <=> (S)-Lactate. Lactoyl-CoA + Acetate <=> (S)-Lactate + Acetyl-CoA (R05508, EC 2.8.3.1). Catalysed by propionate CoA-transferase: OLMES_1406.
  Urea-1-carboxylate <=> CO2. Urea-1-carboxylate + H2O <=> 2 CO2 + 2 Ammonia (R00005, EC 3.5.1.54). Catalysed by allophanate hydrolase: OLMES_4471.
  D-Mannonate <=> 2-Dehydro-3-deoxy-D-gluconate. D-Mannonate <=> 2-Dehydro-3-deoxy-D-gluconate + H2O (R05606, EC 4.2.1.8). Catalysed by mannonate dehydratase: OLMES_5479.
  Limonene-1,2-epoxide <=> Limonene-1,2-diol. Limonene-1,2-epoxide + H2O <=> Limonene-1,2-diol (R05784, EC 3.3.2.8). Catalysed by limonene-1,2-epoxide hydrolase: OLMES_5355.
  1-Hydroxymethylnaphthalene <=> 1-Naphthaldehyde. 1-Hydroxymethylnaphthalene + NAD+ <=> 1-Naphthaldehyde + NADH + H+ (R06917, EC 1.1.1.1). Catalysed by S-(hydroxymethyl)glutathione dehydrogenase / alcohol dehydrogenase: OLMES_0642, OLMES_2776; acetaldehyde dehydrogenase / alcohol dehydrogenase: OLMES_4058.
  (2-Naphthyl)methanol <=> 2-Naphthaldehyde. (2-Naphthyl)methanol + NAD+ <=> 2-Naphthaldehyde + NADH + H+ (R06927, EC 1.1.1.1). Catalysed by S-(hydroxymethyl)glutathione dehydrogenase / alcohol dehydrogenase: OLMES_0642, OLMES_2776; acetaldehyde dehydrogenase / alcohol dehydrogenase: OLMES_4058.
  2-Phenylacetamide <=> Phenylacetic acid. 2-Phenylacetamide + H2O <=> Phenylacetic acid + Ammonia (R02540, EC 3.5.1.4). Catalysed by amidase: OLMES_0970, OLMES_5101, OLMES_5233.
  beta-1,2,3,4,5,6-Hexachlorocyclohexane <=> beta-2,3,4,5,6-Pentachlorocyclohexanol. beta-1,2,3,4,5,6-Hexachlorocyclohexane + H2O <=> beta-2,3,4,5,6-Pentachlorocyclohexanol + Hydrochloric acid (R07669, EC 3.8.1.5). Catalysed by haloalkane dehalogenase: OLMES_2995, OLMES_3176, OLMES_3894.
  beta-2,3,4,5,6-Pentachlorocyclohexanol <=> beta-2,3,5,6-Tetrachloro-1,4-cyclohexanediol. beta-2,3,4,5,6-Pentachlorocyclohexanol + H2O <=> beta-2,3,5,6-Tetrachloro-1,4-cyclohexanediol + Hydrochloric acid (R07670, EC 3.8.1.5). Catalysed by haloalkane dehalogenase: OLMES_2995, OLMES_3176, OLMES_3894.
  Thiobenzamide <=> Thiobenzamide S-oxide. Thiobenzamide + Oxygen + NADPH + H+ <=> Thiobenzamide S-oxide + NADP+ + H2O (R07836, EC 1.14.13.-). Catalysed by monooxygenase: OLMES_0224, OLMES_5009.
  Thiobenzamide S-oxide <=> Thiobenzamide S,S-dioxide. Thiobenzamide S-oxide + NADPH + H+ + Oxygen <=> Thiobenzamide S,S-dioxide + NADP+ + H2O (R07837, EC 1.14.13.-). Catalysed by monooxygenase: OLMES_0224, OLMES_5009.
  Benzamide <=> Benzoate. Benzamide + H2O <=> Benzoate + Ammonia (R05590, EC 3.5.1.4). Catalysed by amidase: OLMES_0970, OLMES_5101, OLMES_5233.
  Trinitrotoluene <=> 4-Hydroxylamino-2,6-dinitrotoluene. Trinitrotoluene + 2 NADPH + 2 H+ <=> 4-Hydroxylamino-2,6-dinitrotoluene + 2 NADP+ + H2O (R08014, EC 1.-.-.-). Catalysed by N-ethylmaleimide reductase: OLMES_4061.
  Trinitrotoluene <=> 4-Hydroxylamino-2,6-dinitrotoluene. Trinitrotoluene + 2 NADH + 2 H+ <=> 4-Hydroxylamino-2,6-dinitrotoluene + 2 NAD+ + H2O (R08017, EC 1.-.-.-). Catalysed by N-ethylmaleimide reductase: OLMES_4061.
  Trinitrotoluene <=> 2-Hydroxylamino-4,6-dinitrotoluene. Trinitrotoluene + 2 NADH + 2 H+ <=> 2-Hydroxylamino-4,6-dinitrotoluene + 2 NAD+ + H2O (R08042, EC 1.-.-.-). Catalysed by N-ethylmaleimide reductase: OLMES_4061.
  Links (R)-(+)-Citronellal and Citronellate. (R)-(+)-Citronellal + NAD+ + H2O <=> Citronellate + NADH + H+ (R08087, EC 1.2.1.-). Catalysed by citronellol/citronellal dehydrogenase: OLMES_1770; citronellol/citronellal dehydrogenase: OLMES_1765.
  Citronellate <=> Citronellyl-CoA. Citronellate + CoA + ATP <=> Citronellyl-CoA + AMP + Diphosphate (R08088, EC 6.2.1.-). Catalysed by citronellyl-CoA synthetase: OLMES_3052, OLMES_5010.
  Citronellyl-CoA <=> Geranoyl-CoA. Citronellyl-CoA + Acceptor <=> Geranoyl-CoA + Reduced acceptor (R08089, EC 1.3.99.-). Catalysed by citronellyl-CoA dehydrogenase: OLMES_1768.
  Links (S)-(-)-Citronellal and Citronellate. (S)-(-)-Citronellal + NAD+ + H2O <=> Citronellate + NADH + H+ (R08096, EC 1.2.1.-). Catalysed by citronellol/citronellal dehydrogenase: OLMES_1770; citronellol/citronellal dehydrogenase: OLMES_1765.
  (4S)-Limonene-1,2-epoxide <=> (1R,2R,4S)-Limonene-1,2-diol. (4S)-Limonene-1,2-epoxide + H2O <=> (1R,2R,4S)-Limonene-1,2-diol (R09387, EC 3.3.2.8). Catalysed by limonene-1,2-epoxide hydrolase: OLMES_5355.
  Links beta-Citronellol and (R)-(+)-Citronellal. beta-Citronellol + NAD+ <=> (R)-(+)-Citronellal + NADH + H+ (R10125, EC 1.1.1.-). Catalysed by citronellol/citronellal dehydrogenase: OLMES_1770; citronellol/citronellal dehydrogenase: OLMES_1765.
  Links (-)-Citronellol and (S)-(-)-Citronellal. (-)-Citronellol + NAD+ <=> (S)-(-)-Citronellal + NADH + H+ (R10126, EC 1.1.1.-). Catalysed by citronellol/citronellal dehydrogenase: OLMES_1770; citronellol/citronellal dehydrogenase: OLMES_1765.
  3,24-Dioxocholest-4-en-26-oyl-CoA <=> 3-Oxochol-4-en-24-oyl-CoA. 3,24-Dioxocholest-4-en-26-oyl-CoA + CoA <=> 3-Oxochol-4-en-24-oyl-CoA + Propanoyl-CoA (R13467, EC 2.3.1.16). Catalysed by acetyl-CoA acyltransferase: OLMES_2514, OLMES_5092.
  3,22-Dioxochol-4-en-24-oyl-CoA <=> 3-Oxopregnene-20-carboxyl-CoA. 3,22-Dioxochol-4-en-24-oyl-CoA + CoA <=> 3-Oxopregnene-20-carboxyl-CoA + Acetyl-CoA (R13471, EC 2.3.1.16). Catalysed by acetyl-CoA acyltransferase: OLMES_2514, OLMES_5092.
  3-[(3aS,4S,5R,7aS)-5-Hydroxy-7a-methyl-1-oxooctahydro-1H-inden-4-yl]-3-oxopropanoyl-CoA <=> (3aS,4S,5R,7aS)-5-Hydroxy-7a-methyl-1-oxooctahydro-1H-indene-4-carboxyl-CoA + Acetyl-CoA. 3-[(3aS,4S,5R,7aS)-5-Hydroxy-7a-methyl-1-oxooctahydro-1H-inden-4-yl]-3-oxopropanoyl-CoA + CoA <=> (3aS,4S,5R,7aS)-5-Hydroxy-7a-methyl-1-oxooctahydro-1H-indene-4-carboxyl-CoA + Acetyl-CoA (R13479, EC 2.3.1.16). Catalysed by acetyl-CoA acyltransferase: OLMES_2514, OLMES_5092.
  9-Carboxy-6-methyl-3,7-dioxononanoyl-CoA <=> 7-Carboxy-4-methyl-5-oxoheptanoyl-CoA. 9-Carboxy-6-methyl-3,7-dioxononanoyl-CoA + CoA <=> 7-Carboxy-4-methyl-5-oxoheptanoyl-CoA + Acetyl-CoA (R13483, EC 2.3.1.16). Catalysed by acetyl-CoA acyltransferase: OLMES_2514, OLMES_5092.
  Guanidine <=> Carboxyguanidine. ATP + Guanidine + HCO3- <=> ADP + Orthophosphate + Carboxyguanidine (R13626, EC 6.3.4.26). Catalysed by urea/guanidine carboxylase: OLMES_4470.
  Carboxyguanidine <=> Urea-1-carboxylate. Carboxyguanidine + H2O <=> Urea-1-carboxylate + Ammonia (R13628, EC 3.5.1.140). Catalysed by carboxyguanidine deiminase: OLMES_4468; carboxyguanidine deiminase: OLMES_4469.

[Other genes on the map]
  OLMES_3662: alpha-methylacyl-CoA racemase [K01796; EC 5.1.99.4]
  OLMES_4334: ferredoxin [K04755]

[Modules complete in this genome]
  Ectoine biosynthesis, aspartate => ectoine (M00033)
  Pentose phosphate pathway, non-oxidative phase, fructose-6P => ribose-5P (M00007)
  Entner-Doudoroff pathway, glucose-6P => glyceraldehyde-3P + pyruvate (M00008)
  Dissimilatory nitrate reduction, nitrate => ammonia (M00530)
  Phosphate acetyltransferase-acetate kinase pathway, acetyl-CoA => acetate (M00579)
  CAM (Crassulacean acid metabolism), dark (M00168)
  Methylcitrate cycle (M00982)
